A KEGG organism pathway
Organism: Thermoanaerobacter sp. X513 (Prokaryotes > Bacteria > Clostridia > Thermoanaerobacter)
The steps and any description are KEGG's general ones. This genome's genes are matched to them by orthology.

Reaction sequence 1:
Step 1: L-Serine <=> O-Acetyl-L-serine. L-Serine + Acetyl-CoA <=> O-Acetyl-L-serine + CoA (R00586, EC 2.3.1.30). Catalysed by serine O-acetyltransferase: Thet_2071.
Step 2: O-Acetyl-L-serine + Hydrogen sulfide => L-Cysteine. O-Acetyl-L-serine + Hydrogen sulfide <=> L-Cysteine + Acetate (R00897, EC 2.5.1.47). Catalysed by cysteine synthase: Thet_1454, Thet_2147, Thet_1761.

Reaction sequence 2 (genes listed for only part of it):
Step 1: L-Aspartate => 4-Phospho-L-aspartate. ATP + L-Aspartate <=> ADP + 4-Phospho-L-aspartate (R00480, EC 2.7.2.4). Catalysed by aspartate kinase: Thet_1266.
Step 2: 4-Phospho-L-aspartate => L-Aspartate 4-semialdehyde. L-Aspartate 4-semialdehyde + Orthophosphate + NADP+ <=> 4-Phospho-L-aspartate + NADPH + H+ (R02291, EC 1.2.1.11). Catalysed by aspartate-semialdehyde dehydrogenase: Thet_0752.
Step 3: L-Aspartate 4-semialdehyde <=> L-Homoserine. L-Homoserine + NAD+ <=> L-Aspartate 4-semialdehyde + NADH + H+ (R01773, EC 1.1.1.3). Catalysed by homoserine dehydrogenase: Thet_2360, Thet_1940. Alternatively: L-Homoserine + NADP+ <=> L-Aspartate 4-semialdehyde + NADPH + H+ (R01775, EC 1.1.1.3). Catalysed by homoserine dehydrogenase: Thet_2360, Thet_1940.
Step 4: L-Homoserine <=> O-Succinyl-L-homoserine. Succinyl-CoA + L-Homoserine <=> CoA + O-Succinyl-L-homoserine (R01777, EC 2.3.1.46). Catalysed by homoserine O-acetyltransferase/O-succinyltransferase: Thet_1938.
Step 5: O-Succinyl-L-homoserine => L-Cystathionine. Reaction R03260. No gene is listed for this step.
Step 6: From the product of step 3: L-Homoserine => O-Phospho-L-homoserine. ATP + L-Homoserine <=> ADP + O-Phospho-L-homoserine (R01771, EC 2.7.1.39). Catalysed by homoserine kinase: Thet_2358.
Step 7: O-Phospho-L-homoserine => L-Cystathionine. Reaction R13363. No gene is listed for this step.
Step 8: L-Cystathionine => L-Homocysteine. Reaction R01286. No gene is listed for this step.
Step 9: L-Homocysteine => L-Methionine. 5-Methyltetrahydrofolate + L-Homocysteine <=> Tetrahydrofolate + L-Methionine (R00946, EC 2.1.1.13). Catalysed by 5-methyltetrahydrofolate--homocysteine methyltransferase: Thet_1698.

Further reactions:
L-Methionine => S-Adenosyl-L-methionine. Orthophosphate + Diphosphate + S-Adenosyl-L-methionine <=> ATP + L-Methionine + H2O (R00177, EC 2.5.1.6). Catalysed by S-adenosylmethionine synthetase: Thet_1666, Thet_0493.
S-Adenosyl-L-methionine => S-Adenosylmethioninamine. S-Adenosyl-L-methionine + H+ <=> S-Adenosylmethioninamine + CO2 (R00178, EC 4.1.1.50). Catalysed by S-adenosylmethionine decarboxylase: Thet_1292.
S-Adenosylmethioninamine => 5'-Methylthioadenosine. S-Adenosylmethioninamine + Putrescine <=> 5'-Methylthioadenosine + Spermidine (R01920, EC 2.5.1.16). Catalysed by spermidine synthase: Thet_1322.
5'-Methylthioadenosine => S-Methyl-5-thio-D-ribose 1-phosphate. 5'-Methylthioadenosine + Orthophosphate <=> Adenine + S-Methyl-5-thio-D-ribose 1-phosphate (R01402, EC 2.4.2.28). Catalysed by purine-nucleoside/S-methyl-5'-thioadenosine phosphorylase / adenosine deaminase: Thet_0153.
S-Methyl-5-thio-D-ribose 1-phosphate <=> S-Methyl-5-thio-D-ribulose 1-phosphate (R04420, EC 5.3.1.23). Catalysed by methylthioribose-1-phosphate isomerase: Thet_1056.
2-Hydroxy-3-keto-5-methylthiopentenyl-1-phosphate => 1,2-Dihydroxy-5-(methylthio)pent-1-en-3-one. 2-Hydroxy-3-keto-5-methylthiopentenyl-1-phosphate + H2O <=> 1,2-Dihydroxy-5-(methylthio)pent-1-en-3-one + Orthophosphate (R07394, EC 3.1.3.87). Catalysed by 2-hydroxy-3-keto-5-methylthiopentenyl-1-phosphate phosphatase: Thet_2233.
L-Methionine => Methanethiol. L-Methionine + H2O <=> Methanethiol + Ammonia + 2-Oxobutanoate (R00654, EC 4.4.1.11). Catalysed by methionine-gamma-lyase: Thet_1076.
Methanethiol => L-Methionine. O-Acetyl-L-homoserine + Methanethiol <=> L-Methionine + Acetate (R00651, EC 2.5.1.49). Catalysed by O-acetylhomoserine (thiol)-lyase: Thet_1939.
5'-Methylthioadenosine => 5'-S-Methyl-5'-thioinosine. 5'-Methylthioadenosine + H2O <=> 5'-S-Methyl-5'-thioinosine + Ammonia (R09660, EC 3.5.4.31). Catalysed by 5-methylthioadenosine/S-adenosylhomocysteine deaminase: Thet_1052.
5'-S-Methyl-5'-thioinosine => S-Methyl-5-thio-D-ribose 1-phosphate. 5'-S-Methyl-5'-thioinosine + Orthophosphate <=> Hypoxanthine + S-Methyl-5-thio-D-ribose 1-phosphate (R09668, EC 2.4.2.44). Catalysed by 5'-methylthioinosine phosphorylase: Thet_1059.
S-Inosyl-L-homocysteine => S-Adenosyl-L-homocysteine. S-Adenosyl-L-homocysteine + H2O <=> S-Inosyl-L-homocysteine + Ammonia (R00193, EC 3.5.4.28). Catalysed by 5-methylthioadenosine/S-adenosylhomocysteine deaminase: Thet_1052.
L-Homoserine => O-Acetyl-L-homoserine. Acetyl-CoA + L-Homoserine <=> CoA + O-Acetyl-L-homoserine (R01776, EC 2.3.1.31). Catalysed by homoserine O-acetyltransferase/O-succinyltransferase: Thet_1938.
O-Acetyl-L-homoserine => L-Homocysteine. O-Acetyl-L-homoserine + Hydrogen sulfide <=> L-Homocysteine + Acetate (R01287, EC 2.5.1.49). Catalysed by O-acetylhomoserine (thiol)-lyase: Thet_1939.
O-Acetyl-L-homoserine => L-Homocysteine. O-Acetyl-L-homoserine + Thiosulfate + Thioredoxin + H+ <=> L-Homocysteine + Sulfite + Thioredoxin disulfide + Acetate (R02026). Catalysed by O-acetylhomoserine (thiol)-lyase: Thet_1939.
2-Oxobutanoate <=> (S)-2-Aminobutanoate. (S)-2-Aminobutanoate + 2-Oxoglutarate <=> 2-Oxobutanoate + L-Glutamate (R10991, EC 2.6.1.42). Catalysed by branched-chain amino acid aminotransferase: Thet_0836, Thet_2310.
3-Sulfino-L-alanine => 3-Sulfinylpyruvate. 3-Sulfino-L-alanine + 2-Oxoglutarate <=> 3-Sulfinylpyruvate + L-Glutamate (R02619, EC 2.6.1.1). Catalysed by aspartate aminotransferase: Thet_1279.
Mercaptopyruvate => 3-Mercaptolactate. 3-Mercaptolactate + NAD+ <=> Mercaptopyruvate + NADH + H+ (R03104, EC 1.1.1.27). Catalysed by L-lactate dehydrogenase: Thet_0256.
L-Cysteine <=> Mercaptopyruvate. L-Cysteine + 2-Oxoglutarate <=> Mercaptopyruvate + Glutamate (R00896, EC 2.6.1.1). Catalysed by aspartate aminotransferase: Thet_1279.
L-Cysteate <=> 3-Sulfopyruvate. L-Cysteate + 2-Oxoglutarate <=> 3-Sulfopyruvate + L-Glutamate (R02433, EC 2.6.1.1). Catalysed by aspartate aminotransferase: Thet_1279.
L-Serine => Dehydroalanine. L-Serine <=> Dehydroalanine + H2O (R00590, EC 4.3.1.17). Catalysed by L-serine dehydratase: Thet_1481, Thet_1482.
3-Phosphonooxypyruvate <=> 3-Phospho-D-glycerate. 3-Phospho-D-glycerate + NAD+ <=> 3-Phosphonooxypyruvate + NADH + H+ (R01513, EC 1.1.1.95). Catalysed by D-3-phosphoglycerate dehydrogenase / 2-oxoglutarate reductase: Thet_2355, Thet_1018.
O-Phospho-L-serine => L-Cysteine. O-Phospho-L-serine + Hydrogen sulfide <=> L-Cysteine + Orthophosphate (R07274, EC 2.5.1.47). Catalysed by cysteine synthase: Thet_1454, Thet_2147, Thet_1761.
L-Methionine S-oxide => L-Methionine. L-Methionine + Thioredoxin disulfide + H2O <=> L-Methionine S-oxide + Thioredoxin (R02025, EC 1.8.4.14). Catalysed by L-methionine (R)-S-oxide reductase: Thet_0868.

This pathway is Cysteine and methionine metabolism - Thermoanaerobacter sp. X513.
KEGG pathway thx00270
Class: Metabolism > Amino acid metabolism

Modules complete in this genome:
Cysteine biosynthesis, serine => cysteine (M00021)
